Glutathione metabolism in Helicobacter pylori GAM119Bi
Subsystem of AGORA2 Helicobacter pylori GAM119Bi, a genome-scale metabolic model of Helicobacter pylori GAM119Bi, version 2.01. It holds 8 reactions and 6 genes.
Reactions are grouped by the subsystem they have in other AGORA2 strains.

1. (5-Glutamyl)-peptide:amino-acid 5-glutamyltransferase, EC 2.3.2.2
   L-3-Cyanoalanine + L-glutamate + H+ ⇌ gamma-Glutamyl-beta-cyanoalanine + H2O  (cytoplasm)
   Genes: HMPREF1400_RS08920

2. (5-Glutamyl)-peptide:amino-acid 5-glutamyltransferase, EC 2.3.2.2
   L-3-Cyanoalanine + L-glutamate + 2 H+ → gamma-Glutamyl-3-aminopropiononitrile + CO2 + H2O  (cytoplasm)
   Genes: HMPREF1400_RS08920

3. Alanyl Aminopeptidase (Cys-Gly), EC 3.4.11.1, 3.4.11.2, 3.4.11.23, 3.4.13.-, 3.4.13.18
   L-cysteinylglycine + H2O → L-cysteine + Glycine  (cytoplasm)
   Genes: HMPREF1400_RS07885 or WP_001937252.1 or HMPREF1400_RS07270

4. Gamma-Glutamylcysteine Synthetase, EC 6.3.2.2
   ATP + L-cysteine + L-glutamate → ADP + gamma-L-Glutamyl-L-cysteine + H+ + phosphate  (cytoplasm)

5. Glutathione Synthetase, EC 6.3.2.3
   ATP + gamma-L-Glutamyl-L-cysteine + Glycine → ADP + Reduced glutathione + H+ + phosphate  (cytoplasm)

6. Glutathione:poly(4-glutamyl-cysteinyl)glycine 4-glutamylcysteinyltransferase
   (gamma-Glutamylcysteine)n-glycine + Reduced glutathione ⇌ [Glu(-Cys)]n+1-Gly + Glycine  (cytoplasm)
   Genes: WP_001937424.1

7. Gamma-glutamyltransferase, EC 2.3.2.2
   L-cysteinylglycine + L-glutamate → Reduced glutathione + H2O  (cytoplasm)
   Genes: HMPREF1400_RS08920

8. trypanothione:hydroperoxide oxidoreductase
   N1,N8-Bis(glutathionyl)spermidine + Hydroperoxide ⇌ H2O + ROH + Trypanothione disulfide  (cytoplasm)
   Genes: WP_000412959.1